AzL2_transposed_filled_constrained (YahyaFarooqi/AntiGEM): Arginine and proline metabolism
Organism: Bacillus subtilis subsp. subtilis str. 168
10 reactions and 15 genes.
The model file names no subsystems; reactions are grouped by the subsystem or pathway that their identifiers have in BiGG, VMH, KEGG or MetaCyc, so a group may be only a fragment of its pathway.

1. Acetylglutamate kinase, EC 2.7.2.8
   N-Acetyl-L-glutamate + ATP → N-Acetyl-L-glutamyl 5-phosphate + ADP  (cytosol)
   Genes: argB [BSU11210]

2. N-acetyl-g-glutamyl-phosphate reductase, EC 1.2.1.38
   N-Acetyl-L-glutamyl 5-phosphate + H+ + NADPH → N-Acetyl-L-glutamate 5-semialdehyde + NADP+ + Phosphate  (cytosol)
   Genes: argC [BSU11190]

3. Acetylornithine transaminase, EC 2.6.1.11
   N-Acetyl-L-glutamate 5-semialdehyde + L-Glutamate → N2-Acetyl-L-ornithine + 2-Oxoglutarate  (cytosol)
   Genes: argD [BSU11220]

4. Argininosuccinate synthase, EC 6.3.4.5
   L-Aspartate + ATP + L-Citrulline → AMP + N(omega)-(L-Arginino)succinate + H+ + Diphosphate  (cytosol)
   Genes: argG [BSU29450]

5. Argininosuccinate lyase, EC 4.3.2.1
   N(omega)-(L-Arginino)succinate → L-Arginine + Fumarate  (cytosol)
   Genes: argH [BSU29440]

6. Carbamoyl-phosphate synthase (glutamine-hydrolysing), EC 6.3.5.5
   2 ATP + L-Glutamine + H2O + Bicarbonate → 2 ADP + Carbamoyl phosphate + L-Glutamate + 2 H+ + Phosphate  (cytosol)
   Genes: (carA [BSU11230] and carB [BSU11240]) or (pyrAA [BSU15510] and pyrAB [BSU15520])

7. Glutamate 5-kinase, EC 2.7.2.11
   ATP + L-Glutamate → ADP + L-Glutamate 5-phosphate  (cytosol)
   Genes: proB [BSU13120] or proJ [BSU18470]

8. Glutamate-5-semialdehyde dehydrogenase, EC 1.2.1.41
   L-Glutamate 5-phosphate + H+ + NADPH → L-Glutamate 5-semialdehyde + NADP+ + Phosphate  (cytosol)
   Genes: proA [BSU13130]

9. L-glutamate 5-semialdehyde dehydratase (spontaneous)
   L-Glutamate 5-semialdehyde → 1-Pyrroline-5-carboxylate + H2O + H+  (cytosol)

10. Pyrroline-5-carboxylate reductase, EC 1.5.1.2
   1-Pyrroline-5-carboxylate + 2 H+ + NADPH → NADP+ + L-Proline  (cytosol)
   Genes: proCC [BSU12910] or proH [BSU18480] or proI [BSU23800]